One carbon pool by folate in Pasteurella multocida subsp. multocida str. 3480
Subsystem of Path2Models BMID000000142103, a genome-scale metabolic model of Pasteurella multocida subsp. multocida str. 3480. It holds 24 reactions and 12 genes.
The model assigns no subsystems; reactions are grouped by the KEGG pathway of their KEGG reaction, so a group may be only a fragment of its pathway. Arrows are two-way because the pipeline did not curate directions.

1. 5,10-Methylenetetrahydrofolate:dUMP C-methyltransferase (MNXR5095_i), EC 2.1.1.45
   (6R)-5,10-methylenetetrahydrofolate + dUMP ⇌ dTMP + dihydrofolate(2-)  (intracellular)
   Genes: NT08PM_1261

2. 5,6,7,8-tetrahydrofolate:NAD+ oxidoreductase (MNXR14705_i), EC 1.5.1.3
   H(+) + NADH(2-) + dihydrofolate(2-) ⇌ (6S)-5,6,7,8-tetrahydrofolate + NAD(+)  (intracellular)
   Genes: NT08PM_1502

3. dihydrofolate:NAD+ oxidoreductase (MNXR14999_i), EC 1.5.1.3
   H(+) + NADH(2-) + folate ⇌ dihydrofolate(2-) + NAD(+)  (intracellular)
   Genes: NT08PM_1502

4. 5,6,7,8-tetrahydrofolate:NADP+ oxidoreductase (MNXR1561_i), EC 1.5.1.3
   H(+) + dihydrofolate(2-) + NADPH ⇌ NADP(+) + (6S)-5,6,7,8-tetrahydrofolate  (intracellular)
   Genes: NT08PM_1502

5. dihydrofolate:NADP+ oxidoreductase (MNXR2269_i), EC 1.5.1.3
   H(+) + NADPH + folate ⇌ dihydrofolate(2-) + NADP(+)  (intracellular)
   Genes: NT08PM_1502

6. 5-methyltetrahydrofolate:NADP+ oxidoreductase (MNXR3645_i), EC 1.5.1.20, 1.7.99.5
   H(+) + (6R)-5,10-methylenetetrahydrofolate + NADPH ⇌ 5-methyltetrahydrofolate(2-) + NADP(+)  (intracellular)
   Genes: NT08PM_1092

7. 5-methyltetrahydrofolate:NAD+ oxidoreductase (MNXR3644_i), EC 1.5.1.20
   H(+) + NADH(2-) + (6R)-5,10-methylenetetrahydrofolate ⇌ 5-methyltetrahydrofolate(2-) + NAD(+)  (intracellular)
   Genes: NT08PM_1092

8. 5-Methyltetrahydrofolate:L-homocysteine S-methyltransferase (MNXR3495_i), EC 2.1.1.13, 2.1.1.14
   L-methionine zwitterion + (6S)-5,6,7,8-tetrahydrofolate ⇌ homocysteine zwitterion + 5-methyltetrahydrofolate(2-)  (intracellular)
   Genes: NT08PM_0894

9. 5-methyltetrahydrofolate:ferredoxin oxidoreductase (MNXR8683_i), EC 1.5.7.1
   2 H(+) + 2 reduced ferredoxin + (6R)-5,10-methylenetetrahydrofolate ⇌ 2 oxidized ferredoxin + 5-methyltetrahydrofolate(2-)  (intracellular)
   Genes: NT08PM_1092

10. 5,6,7,8-tetrahydrofolate:NAD+ oxidoreductase (MNXR14706_i), EC 1.5.1.3
   2 H(+) + 2 NADH(2-) + folate ⇌ (6S)-5,6,7,8-tetrahydrofolate + 2 NAD(+)  (intracellular)
   Genes: NT08PM_1502

11. 5,10-methylenetetrahydrofolate:NAD+ oxidoreductase (MNXR3643_i), EC 1.5.1.15, 1.5.1.5
   (6R)-5,10-methylenetetrahydrofolate + NAD(+) ⇌ NADH(2-) + (6R)-5,10-methenyltetrahydrofolate  (intracellular)
   Genes: NT08PM_1461

12. R04326 (MNXR15637_i), EC 2.1.2.2
   H2O + N(1)-(5-phospho-D-ribosyl)glycinamide(1-) + (6R)-5,10-methenyltetrahydrofolate ⇌ 2 H(+) + N(2)-formyl-N(1)-(5-phospho-D-ribosyl)glycinamide(2-) + (6S)-5,6,7,8-tetrahydrofolate  (intracellular)
   Genes: NT08PM_0172 or NT08PM_1373

13. 10-Formyltetrahydrofolate:5'-phosphoribosylglycinamide formyltransferase (MNXR2551_i), EC 2.1.2.2
   H(+) + N(2)-formyl-N(1)-(5-phospho-D-ribosyl)glycinamide(2-) + (6S)-5,6,7,8-tetrahydrofolate ⇌ 10-formyltetrahydrofolate(2-) + N(1)-(5-phospho-D-ribosyl)glycinamide(1-)  (intracellular)
   Genes: NT08PM_0172 or NT08PM_1373 or NT08PM_1105

14. 10-Formyltetrahydrofolate:5'-phosphoribosyl-5-amino-4-imidazolecarboxamide formyltransferase (MNXR588_i), EC 2.1.2.3
   10-formyltetrahydrofolate(2-) + 5-amino-1-(5-phospho-D-ribosyl)imidazole-4-carboxamide(2-) ⇌ 5-formamido-1-(5-phospho-D-ribosyl)imidazole-4-carboxamide(2-) + (6S)-5,6,7,8-tetrahydrofolate  (intracellular)
   Genes: NT08PM_1105 or NT08PM_0172 or NT08PM_1373

15. 5,10-Methylenetetrahydrofolate:glycine hydroxymethyltransferase (MNXR2619_i), EC 2.1.2.1
   (6R)-5,10-methylenetetrahydrofolate + H2O + glycine ⇌ L-serine + (6S)-5,6,7,8-tetrahydrofolate  (intracellular)
   Genes: NT08PM_1102

16. 10-Formyltetrahydrofolate amidohydrolase (MNXR2317_i), EC 3.5.1.10
   H2O + 10-formyltetrahydrofolate(2-) ⇌ H(+) + formate + (6S)-5,6,7,8-tetrahydrofolate  (intracellular)
   Genes: NT08PM_0385

17. Formate:tetrahydrofolate ligase (ADP-forming) (MNXR2319_i), EC 3.5.4.9, 6.3.4.3
   ATP + formate + (6S)-5,6,7,8-tetrahydrofolate ⇌ 10-formyltetrahydrofolate(2-) + ADP + phosphate  (intracellular)
   Genes: NT08PM_0172 or NT08PM_1105 or NT08PM_1373

18. 5,10-Methenyltetrahydrofolate 5-hydrolase (decyclizing) (MNXR3641_i), EC 3.5.4.9, 6.3.4.3
   H2O + (6R)-5,10-methenyltetrahydrofolate ⇌ H(+) + 10-formyltetrahydrofolate(2-)  (intracellular)
   Genes: NT08PM_1461

19. 10-Formyltetrahydrofolate:L-methionyl-tRNA N-formyltransferase (MNXR55425_i), EC 2.1.2.9
   (6S)-5,6,7,8-tetrahydrofolate + N-formylmethionyl-tRNA(fMet) ⇌ 10-formyltetrahydrofolate(2-) + Met-tRNA(Met)  (intracellular)
   Genes: NT08PM_1892

20. 5,6,7,8-tetrahydrofolate:NADP+ oxidoreductase (MNXR14707_i), EC 1.5.1.3
   2 H(+) + 2 NADPH + folate ⇌ 2 NADP(+) + (6S)-5,6,7,8-tetrahydrofolate  (intracellular)
   Genes: NT08PM_1502

21. 5,10-methylenetetrahydrofolate:NADP+ oxidoreductase (MNXR3642_i), EC 1.5.1.5
   (6R)-5,10-methylenetetrahydrofolate + NADP(+) ⇌ (6R)-5,10-methenyltetrahydrofolate + NADPH  (intracellular)
   Genes: NT08PM_1461

22. 5-Formyltetrahydrofolate cyclo-ligase (ADP-forming) (MNXR55443_i), EC 6.3.3.2
   H(+) + ATP + 5-Formyltetrahydrofolate ⇌ H(+) + (6R)-5,10-methenyltetrahydrofolate + ADP + phosphate  (intracellular)
   Genes: NT08PM_2067

23. 5,10-Methylenetetrahydrofolate:D-alanine 2-hydroxymethyltransferase (MNXR14750_i), EC 2.1.2.7
   D-alanine zwitterion + (6R)-5,10-methylenetetrahydrofolate + H2O ⇌ 2-methylserine zwitterion + (6S)-5,6,7,8-tetrahydrofolate  (intracellular)
   Genes: NT08PM_1102

24. S-aminomethyldihydrolipoylprotein:(6S)-tetrahydrofolate aminomethyltransferase (ammonia-forming) (MNXR55550_i), EC 2.1.2.10
   NH4(+) + dihydrolipoylprotein + (6R)-5,10-methylenetetrahydrofolate ⇌ (6S)-5,6,7,8-tetrahydrofolate + S(8)-aminomethyldihydrolipoylprotein  (intracellular)
   Genes: NT08PM_1102